Pathway: Metabolic pathways - Chrysoperla carnea (part 6 of 9)
KEGG pathway ccrn01100
Organism: Chrysoperla carnea (Eukaryotes > Animals > Insects > other Insecta)
Projected from a reference pathway through KEGG orthologs, so not all of it need apply to this organism.

## Further reactions
L-erythro-4-Hydroxyglutamate <=> L-4-Hydroxyglutamate semialdehyde. L-erythro-4-Hydroxyglutamate + NADH + H+ <=> L-4-Hydroxyglutamate semialdehyde + NAD+ + H2O (R05051, EC 1.2.1.88). Catalysed by 1-pyrroline-5-carboxylate dehydrogenase: P5CDh1, 123306197.
L-Serine + Glyoxylate <=> Glycine + Hydroxypyruvate. L-Serine + Pyruvate <=> Hydroxypyruvate + L-Alanine (R00585, EC 2.6.1.51). Catalysed by alanine-glyoxylate transaminase / serine-glyoxylate transaminase / serine-pyruvate transaminase: Agxt.
Pyridoxine <=> Pyridoxine phosphate. ATP + Pyridoxine <=> ADP + Pyridoxine phosphate (R01909, EC 2.7.1.35). Catalysed by pyridoxine kinase: 123301724.
Pyridoxine <=> Pyridoxine phosphate. Pyridoxine + Orthophosphate <=> Pyridoxine phosphate + H2O (R01911, EC 3.1.3.74). Catalysed by pyridoxal phosphate phosphatase PHOSPHO2: 123305602.
Hydroxypyruvate <=> 2-Hydroxy-3-oxopropanoate (R01394, EC 5.3.1.22). Catalysed by hydroxypyruvate isomerase: Gip (123291823).
Glycine <=> L-2-Amino-3-oxobutanoic acid. Acetyl-CoA + Glycine <=> CoA + L-2-Amino-3-oxobutanoic acid (R00371, EC 2.3.1.29). Catalysed by glycine C-acetyltransferase: Gcat (123298340).
Glycine <=> L-Threonine. L-Threonine <=> Glycine + Acetaldehyde (R00751, EC 4.1.2.48). Catalysed by threonine aldolase: 123295301.
L-Threonine <=> L-2-Amino-3-oxobutanoic acid. L-Threonine + NAD+ <=> L-2-Amino-3-oxobutanoic acid + NADH + H+ (R01465, EC 1.1.1.103). Catalysed by threonine 3-dehydrogenase: Tdh (123305228).
D-Aspartate <=> Oxaloacetate. D-Aspartate + H2O + Oxygen <=> Oxaloacetate + Ammonia + Hydrogen peroxide (R00359, EC 1.4.3.1). Catalysed by D-aspartate oxidase: Daao1 (123297767).
Acetate <=> Acetyl adenylate. ATP + Acetate <=> Diphosphate + Acetyl adenylate (R00316, EC 6.2.1.1). Catalysed by acetyl-CoA synthetase: AcCoAS.
Acetyl adenylate <=> Acetyl-CoA. Acetyl adenylate + CoA <=> AMP + Acetyl-CoA (R00236, EC 6.2.1.1). Catalysed by acetyl-CoA synthetase: AcCoAS.
Acetaldehyde <=> Acetate. Acetaldehyde + NAD+ + H2O <=> Acetate + NADH + H+ (R00710, EC 1.2.1.3). Catalysed by aldehyde dehydrogenase (NAD+): 123298904, 123300998, 123301711; aldehyde dehydrogenase family 7 member A1: Aldh7A1.
Acetaldehyde <=> Acetate. Acetaldehyde + NADP+ + H2O <=> Acetate + NADPH + H+ (R00711, EC 1.2.1.5). Catalysed by aldehyde dehydrogenase (NAD(P)+): 123300796, 123304776.
Acetyl phosphate <=> Acetate. Acetyl phosphate + H2O <=> Acetate + Orthophosphate (R00317, EC 3.6.1.7). Catalysed by acylphosphatase: 123293332, 123295166.
Pyruvate <=> Acetyl-CoA. Pyruvate + CoA + NAD+ <=> Acetyl-CoA + CO2 + NADH + H+ (R00209, EC 1.2.1.104). Catalysed by pyruvate dehydrogenase E1 component subunit alpha: 123304935; pyruvate dehydrogenase E1 component subunit beta: Pdhb (123291579); dihydrolipoyl dehydrogenase: 123290734; pyruvate dehydrogenase E2 component (dihydrolipoyllysine-residue acetyltransferase): muc (123299896).
Pyruvate <=> (S)-Lactate. (S)-Lactate + NAD+ <=> Pyruvate + NADH + H+ (R00703, EC 1.1.1.27). Catalysed by L-lactate dehydrogenase: 123294643, 123295937, 123296846, 123302702.
Pyruvate <=> L-Cysteine. L-Cysteine + H2O <=> Hydrogen sulfide + Pyruvate + Ammonia (R00782, EC 4.4.1.1, 4.4.1.13). Catalysed by kynurenine---oxoglutarate transaminase / cysteine-S-conjugate beta-lyase / glutamine---phenylpyruvate transaminase: Kyat, 123291504, 123292280; cystathionine gamma-lyase: 123294141, 123300456, 123301529, 123301531, 123301532.
L-Cystine <=> Thiocysteine. L-Cystine + H2O <=> Pyruvate + Ammonia + Thiocysteine (R02408, EC 4.4.1.1, 4.4.1.13). Catalysed by kynurenine---oxoglutarate transaminase / cysteine-S-conjugate beta-lyase / glutamine---phenylpyruvate transaminase: Kyat, 123291504, 123292280; cystathionine gamma-lyase: 123294141, 123300456, 123301529, 123301531, 123301532.
L-Cysteate <=> 3-Sulfopyruvate. L-Cysteate + 2-Oxoglutarate <=> 3-Sulfopyruvate + L-Glutamate (R02433, EC 2.6.1.1). Catalysed by aspartate aminotransferase, cytoplasmic: Got1; aspartate aminotransferase, mitochondrial: Got2.
3-Sulfinylpyruvate <=> 3-Sulfino-L-alanine. 3-Sulfino-L-alanine + 2-Oxoglutarate <=> 3-Sulfinylpyruvate + L-Glutamate (R02619, EC 2.6.1.1). Catalysed by aspartate aminotransferase, cytoplasmic: Got1; aspartate aminotransferase, mitochondrial: Got2.
3-Sulfino-L-alanine <=> L-Cysteine. L-Cysteine + Oxygen <=> 3-Sulfino-L-alanine (R00893, EC 1.13.11.20). Catalysed by cysteine dioxygenase: 123300292.
L-Cysteine + [Enzyme]-cysteine <=> [Enzyme]-S-sulfanylcysteine. [Enzyme]-cysteine + L-Cysteine <=> [Enzyme]-S-sulfanylcysteine + L-Alanine (R07460, EC 2.8.1.7). Catalysed by cysteine desulfurase: Nfs1 (123302575).
3-Sulfino-L-alanine <=> Hypotaurine. 3-Sulfino-L-alanine <=> Hypotaurine + CO2 (R02466, EC 4.1.1.15, 4.1.1.29). Catalysed by glutamate decarboxylase: 123296225, Gad1; sulfinoalanine decarboxylase / aspartate 1-decarboxylase: black.
Taurine <=> L-Cysteate. L-Cysteate <=> Taurine + CO2 (R01682, EC 4.1.1.15, 4.1.1.29). Catalysed by glutamate decarboxylase: 123296225, Gad1; sulfinoalanine decarboxylase / aspartate 1-decarboxylase: black.
Mercaptopyruvate <=> L-Cysteine. L-Cysteine + 2-Oxoglutarate <=> Mercaptopyruvate + Glutamate (R00896, EC 2.6.1.1). Catalysed by aspartate aminotransferase, cytoplasmic: Got1; aspartate aminotransferase, mitochondrial: Got2.
Phosphoenolpyruvate <=> Pyruvate. Nucleoside triphosphate + Pyruvate <=> NDP + Phosphoenolpyruvate (R02320, EC 2.7.1.40). Catalysed by pyruvate kinase: 123305517, 123305521.
2-Oxoglutarate <=> Succinyl-CoA. 2-Oxoglutarate + CoA + NAD+ <=> Succinyl-CoA + CO2 + NADH + H+ (R08549, EC 1.2.1.105). Catalysed by 2-oxoglutarate dehydrogenase E1 component: Nc73EF, 123293546, 123301248, 123305982; dihydrolipoyl dehydrogenase: 123290734; 2-oxoglutarate dehydrogenase E2 component (dihydrolipoamide succinyltransferase): 123291476, 123295680.
2-Methylpropanoyl-CoA <=> 2-Methylprop-2-enoyl-CoA. 2-Methylpropanoyl-CoA + Acceptor <=> 2-Methylprop-2-enoyl-CoA + Reduced acceptor (R02661, EC 1.3.8.1, 1.3.8.5, 1.3.8.7). Catalysed by butyryl-CoA dehydrogenase: 123296880, Arc42; acyl-CoA dehydrogenase: Mcad; short-chain 2-methylacyl-CoA dehydrogenase: 123295741, 123299743, 123299932.
2-Methylprop-2-enoyl-CoA <=> (S)-3-Hydroxyisobutyryl-CoA. 2-Methylprop-2-enoyl-CoA + H2O <=> (S)-3-Hydroxyisobutyryl-CoA (R04224, EC 4.2.1.17). Catalysed by enoyl-CoA hydratase: 123294896, 123295177; enoyl-CoA hydratase / long-chain 3-hydroxyacyl-CoA dehydrogenase: Mtpalpha.
(S)-3-Hydroxyisobutyryl-CoA <=> (S)-3-Hydroxyisobutyrate. (S)-3-Hydroxyisobutyryl-CoA + H2O <=> CoA + (S)-3-Hydroxyisobutyrate (R05064, EC 3.1.2.4). Catalysed by 3-hydroxyisobutyryl-CoA hydrolase: 123290496, 123294930.
(S)-3-Hydroxyisobutyrate <=> (S)-Methylmalonate semialdehyde. (S)-3-Hydroxyisobutyrate + NAD+ <=> (S)-Methylmalonate semialdehyde + NADH + H+ (R05066, EC 1.1.1.31). Catalysed by 3-hydroxyisobutyrate/3-hydroxypropionate dehydrogenase: 123299877.
(S)-Methylmalonate semialdehyde <=> Propanoyl-CoA. (S)-Methylmalonate semialdehyde + CoA + NAD+ <=> Propanoyl-CoA + CO2 + NADH + H+ (R00935, EC 1.2.1.27). Catalysed by malonate-semialdehyde dehydrogenase (acetylating) / methylmalonate-semialdehyde dehydrogenase: 123292445.
(S)-Methylmalonate semialdehyde <=> Methylmalonate. (S)-Methylmalonate semialdehyde + NAD+ + H2O <=> Methylmalonate + NADH + H+ (R03869, EC 1.2.1.3). Catalysed by aldehyde dehydrogenase (NAD+): 123298904, 123300998, 123301711; aldehyde dehydrogenase family 7 member A1: Aldh7A1.
(S)-Methylmalonate semialdehyde <=> L-3-Aminoisobutanoate. L-3-Aminoisobutanoate + 2-Oxoglutarate <=> (S)-Methylmalonate semialdehyde + L-Glutamate (R04188, EC 2.6.1.22). Catalysed by 4-aminobutyrate aminotransferase / (S)-3-amino-2-methylpropionate transaminase: Gabat.
2-Methylpropanoyl-CoA <=> [Dihydrolipoyllysine-residue (2-methylpropanoyl)transferase] S-(2-methylpropanoyl)dihydrolipoyllysine. 2-Methylpropanoyl-CoA + Enzyme N6-(dihydrolipoyl)lysine <=> CoA + [Dihydrolipoyllysine-residue (2-methylpropanoyl)transferase] S-(2-methylpropanoyl)dihydrolipoyllysine (R02662, EC 2.3.1.168). Catalysed by 2-oxoisovalerate dehydrogenase E2 component (dihydrolipoyl transacylase): Dbct.
(9Z,12Z,15Z)-Octadecatrienoic acid <=> Phosphatidylcholine. Phosphatidylcholine + H2O <=> 1-Acyl-sn-glycero-3-phosphocholine + (9Z,12Z,15Z)-Octadecatrienoic acid (R07859, EC 3.1.1.4). Catalysed by secretory phospholipase A2: GIIIspla2 (123293396), 123299658, 123299871, GXIVsPLA2 (123299996), 123301438, 123305832; calcium-independent phospholipase A2: iPLA2-VIA (123299375).
Phosphatidylcholine <=> Phosphatidate. Phosphatidylcholine + H2O <=> Phosphatidate + Choline (R01310, EC 3.1.4.4). Catalysed by phospholipase D1/2: Pld (123293776); phospholipase D3/4: 123300314.
Phosphatidylcholine <=> Phosphatidylserine. Phosphatidylcholine + L-Serine <=> Phosphatidylserine + Choline (R07377). Catalysed by phosphatidylserine synthase 1: l(3)77CDf (123290742).
Phenylpyruvate <=> 2-Hydroxyphenylacetate. Phenylpyruvate + Oxygen <=> 2-Hydroxyphenylacetate + CO2 (R01372, EC 1.13.11.27). Catalysed by 4-hydroxyphenylpyruvate dioxygenase: 123296311.
Phenylpyruvate <=> 2-Hydroxy-3-phenylpropenoate (R01378, EC 5.3.2.1). Catalysed by phenylpyruvate tautomerase: 123290614.
Phenylacetic acid <=> Phenylacetaldehyde. Phenylacetaldehyde + NAD+ + H2O <=> Phenylacetic acid + NADH + H+ (R02536, EC 1.2.1.5). Catalysed by aldehyde dehydrogenase (NAD(P)+): 123300796, 123304776.
Phenylacetic acid <=> Phenylacetaldehyde. Phenylacetaldehyde + NADP+ + H2O <=> Phenylacetic acid + NADPH + H+ (R02537, EC 1.2.1.5). Catalysed by aldehyde dehydrogenase (NAD(P)+): 123300796, 123304776.
3-Fumarylpyruvate <=> Fumarate + Pyruvate. 3-Fumarylpyruvate + H2O <=> Fumarate + Pyruvate (R01085, EC 3.7.1.5). Catalysed by acylpyruvate hydrolase: 123298415.
L-Phenylalanine <=> Phenethylamine. L-Phenylalanine <=> Phenethylamine + CO2 (R00699, EC 4.1.1.28). Catalysed by aromatic-L-amino-acid/L-tryptophan decarboxylase: 123291048.
L-Phenylalanine <=> L-Tyrosine. Tetrahydrobiopterin + L-Phenylalanine + Oxygen <=> Dihydrobiopterin + L-Tyrosine + H2O (R01795, EC 1.14.16.1). Catalysed by phenylalanine-4-hydroxylase: 123296053, 123296847.
L-Tyrosine + 3,4-Dihydroxy-L-phenylalanine <=> Dopaquinone. 3,4-Dihydroxy-L-phenylalanine + L-Tyrosine + Oxygen <=> Dopaquinone + 3,4-Dihydroxy-L-phenylalanine + H2O (R02078, EC 1.14.18.1). Catalysed by tyrosinase: 123305583.
3-(4-Hydroxyphenyl)pyruvate <=> 2-Hydroxy-3-(4-hydroxyphenyl)propenoate (R03342, EC 5.3.2.1). Catalysed by phenylpyruvate tautomerase: 123290614.
4-Hydroxyphenylacetaldehyde <=> 4-Hydroxyphenylacetate. 4-Hydroxyphenylacetaldehyde + NAD+ + H2O <=> 4-Hydroxyphenylacetate + NADH + H+ (R02695, EC 1.2.1.5). Catalysed by aldehyde dehydrogenase (NAD(P)+): 123300796, 123304776.
4-Hydroxyphenylacetaldehyde <=> 4-Hydroxyphenylacetate. 4-Hydroxyphenylacetaldehyde + NADP+ + H2O <=> 4-Hydroxyphenylacetate + NADPH + H+ (R02697, EC 1.2.1.5). Catalysed by aldehyde dehydrogenase (NAD(P)+): 123300796, 123304776.
Caffeate <=> Caffeoyl-CoA. ATP + Caffeate + CoA <=> AMP + Diphosphate + Caffeoyl-CoA (R01943, EC 6.2.1.12). Catalysed by 4-coumarate--CoA ligase: 123290481, 123296525, 123297471, 123300657, 123305886.
Ferulate <=> Feruloyl-CoA. ATP + Ferulate + CoA <=> AMP + Diphosphate + Feruloyl-CoA (R02194, EC 6.2.1.12). Catalysed by 4-coumarate--CoA ligase: 123290481, 123296525, 123297471, 123300657, 123305886.
Sinapate <=> Sinapoyl-CoA. ATP + Sinapate + CoA <=> AMP + Diphosphate + Sinapoyl-CoA (R02221, EC 6.2.1.12). Catalysed by 4-coumarate--CoA ligase: 123290481, 123296525, 123297471, 123300657, 123305886.
5-Hydroxyferulic acid <=> 5-Hydroxyferuloyl-CoA. 5-Hydroxyferulic acid + CoA + ATP <=> 5-Hydroxyferuloyl-CoA + AMP + Diphosphate (R06583, EC 6.2.1.12). Catalysed by 4-coumarate--CoA ligase: 123290481, 123296525, 123297471, 123300657, 123305886.
4-Coumaryl alcohol <=> p-Hydroxyphenyl lignin (R04007, EC 1.11.1.7). Catalysed by peroxidase: 123301394, 123302212; peroxiredoxin 6: Prx6a (123305102).
Coniferyl alcohol <=> Guaiacyl lignin (R02596, EC 1.11.1.7). Catalysed by peroxidase: 123301394, 123302212; peroxiredoxin 6: Prx6a.
Sinapyl alcohol <=> Syringyl lignin (R03919, EC 1.11.1.7). Catalysed by peroxidase: 123301394, 123302212; peroxiredoxin 6: Prx6a.
2,3-Bisphospho-D-glycerate <=> 2-Phospho-D-glycerate. 2,3-Bisphospho-D-glycerate + H2O <=> 2-Phospho-D-glycerate + Orthophosphate (R09532, EC 3.1.3.80). Catalysed by multiple inositol-polyphosphate phosphatase / 2,3-bisphosphoglycerate 3-phosphatase: 123294694, 123294961, 123295596, 123295704, 123296161, 123302301.
D-Ribulose 5-phosphate <=> D-Ribulose. ATP + D-Ribulose <=> ADP + D-Ribulose 5-phosphate (R01526, EC 2.7.1.47). Catalysed by D-ribulokinase: 123294894.
GMP <=> GDP. GDP + H2O <=> GMP + Orthophosphate (R00328, EC 3.6.1.6). Catalysed by ectonucleoside triphosphate diphosphohydrolase 5/6: NTPase (123293774); soluble calcium-activated nucleotidase 1: 123294525.
Guanosine 3'-diphosphate 5'-triphosphate <=> Guanosine 3',5'-bis(diphosphate). Guanosine 3'-diphosphate 5'-triphosphate + H2O <=> Guanosine 3',5'-bis(diphosphate) + Orthophosphate (R03409, EC 3.6.1.11). Catalysed by exopolyphosphatase: pn (123295165).
Guanosine 3',5'-bis(diphosphate) <=> GDP. Guanosine 3',5'-bis(diphosphate) + H2O <=> GDP + Diphosphate (R00336, EC 3.1.7.2). Catalysed by guanosine-3',5'-bis(diphosphate) 3'-pyrophosphohydrolase: 123300248, 123305538.
GDP <=> GTP. GTP + Pyruvate <=> GDP + Phosphoenolpyruvate (R00430, EC 2.7.1.40). Catalysed by pyruvate kinase: 123305517, 123305521.
GTP <=> 3',5'-Cyclic GMP. GTP <=> 3',5'-Cyclic GMP + Diphosphate (R00434, EC 4.6.1.1, 4.6.1.2). Catalysed by adenylate cyclase: 123295958; guanylate cyclase, other: 123292153, 123297021, Gyc88E (123298919); adenylate cyclase 1: rut (123296813); adenylate cyclase 2: Adcy2 (123299263); adenylate cyclase 3: 123290745; adenylate cyclase 5: 123304024; adenylate cyclase 8: Adcy8 (123291544); adenylate cyclase 9: Ac13E (123292957); guanylate cyclase soluble subunit alpha: Gycalpha99B (123298691); guanylate cyclase soluble subunit beta: Gycbeta100B (123297294); guanylate cyclase 2F: 123291477; atrial natriuretic peptide receptor 1: 123302169.
3',5'-Cyclic GMP <=> GMP. 3',5'-Cyclic GMP + H2O <=> GMP (R01234, EC 3.1.4.17, 3.1.4.35). Catalysed by dual 3',5'-cyclic-AMP and -GMP phosphodiesterase 11: 123301809; calcium/calmodulin-dependent 3',5'-cyclic nucleotide phosphodiesterase: 123306212; retinal rod rhodopsin-sensitive cGMP 3',5'-cyclic phosphodiesterase subunit delta: 123291523, 123302532; high affinity cGMP-specific 3',5'-cyclic phosphodiesterase 9: 123293439; cGMP-specific 3',5'-cyclic phosphodiesterase, invertebrate: 123302642; cGMP-dependent 3',5'-cyclic phosphodiesterase: 123294774; cAMP and cAMP-inhibited cGMP 3',5'-cyclic phosphodiesterase 10: 123294747, 123301182.
Xanthosine 5'-phosphate <=> Xanthosine. Xanthosine 5'-phosphate + H2O <=> Xanthosine + Orthophosphate (R02719, EC 3.1.3.5). Catalysed by 5'-nucleotidase: Nt5b, 123302768; 5'-nucleotidase: 123300949.
Xanthosine <=> Xanthine. Xanthosine + Orthophosphate <=> Xanthine + alpha-D-Ribose 1-phosphate (R02297, EC 2.4.2.1). Catalysed by purine-nucleoside phosphorylase: 123298056, 123299280.
1,7-Dimethylxanthine <=> 1,7-Dimethyluric acid. 1,7-Dimethylxanthine + Oxygen + H2O <=> 1,7-Dimethyluric acid + Hydrogen peroxide (R07977, EC 1.17.3.2). Catalysed by xanthine dehydrogenase/oxidase: 123294646, 123294737, 123295492, 123296600, 123296601, ry, 123296898, 123296899.
dGTP <=> dGMP. dGTP + H2O <=> dGMP + Diphosphate (R01855, EC 3.6.1.-). Catalysed by XTP/dITP diphosphohydrolase: 123305618.
Deoxyguanosine <=> dGMP. dGMP + H2O <=> Deoxyguanosine + Orthophosphate (R01968, EC 3.1.3.5, 3.1.3.89). Catalysed by 5'-nucleotidase: Nt5b, 123302768; 5'-deoxynucleotidase: 123302253; 5'-nucleotidase: 123300949.
Deoxyguanosine <=> Guanine. Deoxyguanosine + Orthophosphate <=> Guanine + 2-Deoxy-D-ribose 1-phosphate (R01969, EC 2.4.2.1). Catalysed by purine-nucleoside phosphorylase: 123298056, 123299280.
Dihydrofolate <=> Folate. Dihydrofolate + NAD+ <=> Folate + NADH + H+ (R02235, EC 1.5.1.3). Catalysed by dihydrofolate reductase: Dhfr.
Folate <=> Tetrahydrofolate. Tetrahydrofolate + 2 NAD+ <=> Folate + 2 NADH + 2 H+ (R00937, EC 1.5.1.3). Catalysed by dihydrofolate reductase: Dhfr.
Tetrahydrofolate <=> 10-Formyltetrahydrofolate. 10-Formyltetrahydrofolate + NADP+ + H2O <=> Tetrahydrofolate + CO2 + NADPH + H+ (R00941, EC 1.5.1.6). Catalysed by formyltetrahydrofolate dehydrogenase: 123300685.
5,10-Methylenetetrahydrofolate <=> 5-Methyltetrahydrofolate. 5-Methyltetrahydrofolate + NADP+ <=> 5,10-Methylenetetrahydrofolate + NADPH + H+ (R01224, EC 1.5.1.20). Catalysed by methylenetetrahydrofolate reductase [NAD(P)H]: 123292708.
Folinic acid <=> 5,10-Methenyltetrahydrofolate. ATP + Folinic acid + H+ <=> ADP + Orthophosphate + 5,10-Methenyltetrahydrofolate (R02301, EC 6.3.3.2). Catalysed by 5-formyltetrahydrofolate cyclo-ligase: Mthfs (123298307).
Tetrahydrofolate <=> 10-Formyltetrahydrofolate. L-Methionyl-tRNA + 10-Formyltetrahydrofolate <=> Tetrahydrofolate + N-Formylmethionyl-tRNA (R03940, EC 2.1.2.9). Catalysed by methionyl-tRNA formyltransferase: 123305266.
Tetrahydrofolate <=> 5,10-Methenyltetrahydrofolate. 5'-Phosphoribosylglycinamide + 5,10-Methenyltetrahydrofolate + H2O <=> 5'-Phosphoribosyl-N-formylglycinamide + Tetrahydrofolate (R04326, EC 2.1.2.2). Catalysed by phosphoribosylamine--glycine ligase / phosphoribosylglycinamide formyltransferase / phosphoribosylformylglycinamidine cyclo-ligase: Gart.
Folate <=> Tetrahydrofolate. Tetrahydrofolate + 2 NADP+ <=> Folate + 2 NADPH + 2 H+ (R00940, EC 1.5.1.3). Catalysed by dihydrofolate reductase: Dhfr.
Dihydrofolate <=> Folate. Dihydrofolate + NADP+ <=> Folate + NADPH + H+ (R02236, EC 1.5.1.3). Catalysed by dihydrofolate reductase: Dhfr.
Methanethiol <=> Hydrogen sulfide. Methanethiol + Oxygen + H2O <=> Hydrogen sulfide + Formaldehyde + Hydrogen peroxide (R01851, EC 1.8.3.4). Catalysed by methanethiol oxidase: 123298230.
AMP <=> Adenosine. ATP + Adenosine <=> ADP + AMP (R00185, EC 2.7.1.20). Catalysed by adenosine kinase: Adk2 (123300850), 123301843.
Adenosine <=> Adenine. Adenosine + Orthophosphate <=> Adenine + alpha-D-Ribose 1-phosphate (R01561, EC 2.4.2.1). Catalysed by purine-nucleoside phosphorylase: 123298056, 123299280.
AMP <=> Adenine. AMP + Diphosphate <=> Adenine + 5-Phospho-alpha-D-ribose 1-diphosphate (R00190, EC 2.4.2.7). Catalysed by adenine phosphoribosyltransferase: Aprt (123299116).
P1,P4-Bis(5'-adenosyl)tetraphosphate <=> ATP. P1,P4-Bis(5'-adenosyl)tetraphosphate + H2O <=> ATP + AMP (R00184, EC 3.6.1.17). Catalysed by bis(5'-nucleosidyl)-tetraphosphatase: Apf (123297711).
ATP <=> 3',5'-Cyclic AMP. ATP <=> 3',5'-Cyclic AMP + Diphosphate (R00089, EC 4.6.1.1). Catalysed by adenylate cyclase: 123295958; adenylate cyclase 1: rut; adenylate cyclase 2: Adcy2; adenylate cyclase 3: 123290745; adenylate cyclase 5: 123304024; adenylate cyclase 8: Adcy8; adenylate cyclase 9: Ac13E.
3',5'-Cyclic AMP <=> AMP. 3',5'-Cyclic AMP + H2O <=> AMP (R00191, EC 3.1.4.17, 3.1.4.53). Catalysed by cAMP-specific phosphodiesterase 4: dnc (123290869); dual 3',5'-cyclic-AMP and -GMP phosphodiesterase 11: 123301809; calcium/calmodulin-dependent 3',5'-cyclic nucleotide phosphodiesterase: 123306212; cGMP-dependent 3',5'-cyclic phosphodiesterase: 123294774; high affinity cAMP-specific 3',5'-cyclic phosphodiesterase 7: 123295269; high affinity cAMP-specific and IBMX-insensitive 3',5'-cyclic phosphodiesterase 8: Pde8 (123297372); cAMP and cAMP-inhibited cGMP 3',5'-cyclic phosphodiesterase 10: 123294747, 123301182.
dATP <=> dADP. dATP + Pyruvate <=> dADP + Phosphoenolpyruvate (R01138, EC 2.7.1.40). Catalysed by pyruvate kinase: 123305517, 123305521.
dADP <=> dAMP. ATP + dAMP <=> ADP + dADP (R01547, EC 2.7.4.3). Catalysed by adenylate kinase: 123293615, Ak2, Ak1; adenylate kinase: Ak6.
dAMP <=> Deoxyadenosine. dAMP + H2O <=> Deoxyadenosine + Orthophosphate (R02088, EC 3.1.3.5, 3.1.3.89). Catalysed by 5'-nucleotidase: Nt5b, 123302768; 5'-deoxynucleotidase: 123302253; 5'-nucleotidase: 123300949.
Deoxyadenosine <=> Deoxyinosine. Deoxyadenosine + H2O <=> Deoxyinosine + Ammonia (R02556, EC 3.5.4.4). Catalysed by adenosine deaminase CECR1: 123292481, 123292743, 123294702, 123301134.
Deoxyadenosine <=> Adenine. Deoxyadenosine + Orthophosphate <=> Adenine + 2-Deoxy-D-ribose 1-phosphate (R02557, EC 2.4.2.1). Catalysed by purine-nucleoside phosphorylase: 123298056, 123299280.
Sulfite <=> Sulfate. Sulfite + Oxygen + H2O <=> Sulfate + Hydrogen peroxide (R00533, EC 1.8.3.1). Catalysed by sulfite oxidase: shop (123298227).
Hydrogen sulfide <=> S-Sulfanylglutathione. Hydrogen sulfide + Glutathione + Quinone <=> S-Sulfanylglutathione + Hydroquinone (R11929, EC 1.8.5.8). Catalysed by eukaryotic sulfide quinone oxidoreductase: Sqor (123300061).
S-Sulfanylglutathione <=> Sulfite. S-Sulfanylglutathione + Oxygen + H2O <=> Glutathione + Sulfite (R08678, EC 1.13.11.18). Catalysed by sulfur dioxygenase: sprt (123295288), 123304969.
Cob(I)yrinate a,c diamide <=> Adenosyl cobyrinate a,c diamide. Cob(I)yrinate a,c diamide + ATP <=> Adenosyl cobyrinate a,c diamide + Triphosphate (R05220, EC 2.5.1.17). Catalysed by cob(I)alamin adenosyltransferase: 123296896.
1-(5'-Phosphoribosyl)-5-amino-4-imidazolecarboxamide <=> 5-Amino-4-imidazolecarboxyamide. 1-(5'-Phosphoribosyl)-5-amino-4-imidazolecarboxamide + Diphosphate <=> 5-Amino-4-imidazolecarboxyamide + 5-Phospho-alpha-D-ribose 1-diphosphate (R04378, EC 2.4.2.7). Catalysed by adenine phosphoribosyltransferase: Aprt.
Hypoxanthine <=> Deoxyinosine. Deoxyinosine + Orthophosphate <=> Hypoxanthine + 2-Deoxy-D-ribose 1-phosphate (R02748, EC 2.4.2.1). Catalysed by purine-nucleoside phosphorylase: 123298056, 123299280.
IMP <=> GMP. IMP + Ammonia + NADP+ <=> GMP + NADPH + H+ (R01134, EC 1.7.1.7). Catalysed by GMP reductase: 123306091.
Dimethylallyl diphosphate <=> tRNA containing 6-isopentenyladenosine. Dimethylallyl diphosphate + tRNA adenine <=> Diphosphate + tRNA containing 6-isopentenyladenosine (R01122, EC 2.5.1.75). Catalysed by tRNA dimethylallyltransferase: 123298835.
3-Methyl-2-oxobutanoic acid <=> [Dihydrolipoyllysine-residue (2-methylpropanoyl)transferase] S-(2-methylpropanoyl)dihydrolipoyllysine. 3-Methyl-2-oxobutanoic acid + Enzyme N6-(lipoyl)lysine <=> [Dihydrolipoyllysine-residue (2-methylpropanoyl)transferase] S-(2-methylpropanoyl)dihydrolipoyllysine + CO2 (R01701, EC 1.2.4.4). Catalysed by 2-oxoisovalerate dehydrogenase E1 component subunit alpha: BckdhA; 2-oxoisovalerate dehydrogenase E1 component subunit beta: BckdhB.
2-Oxobutanoate <=> 2-(alpha-Hydroxypropyl)thiamine diphosphate. 2-Oxobutanoate + Thiamin diphosphate <=> 2-(alpha-Hydroxypropyl)thiamine diphosphate + CO2 (R10996, EC 1.2.4.4). Catalysed by 2-oxoisovalerate dehydrogenase E1 component subunit alpha: BckdhA; 2-oxoisovalerate dehydrogenase E1 component subunit beta: BckdhB.
2-(alpha-Hydroxypropyl)thiamine diphosphate <=> Enzyme N6-(S-propyldihydrolipoyl)lysine. 2-(alpha-Hydroxypropyl)thiamine diphosphate + Enzyme N6-(lipoyl)lysine <=> Enzyme N6-(S-propyldihydrolipoyl)lysine + Thiamin diphosphate (R10997, EC 1.2.4.4). Catalysed by 2-oxoisovalerate dehydrogenase E1 component subunit alpha: BckdhA; 2-oxoisovalerate dehydrogenase E1 component subunit beta: BckdhB.
(S)-3-Methyl-2-oxopentanoic acid <=> [Dihydrolipoyllysine-residue (2-methylpropanoyl)transferase] S-(2-methylbutanoyl)dihydrolipoyllysine. (S)-3-Methyl-2-oxopentanoic acid + Enzyme N6-(lipoyl)lysine <=> [Dihydrolipoyllysine-residue (2-methylpropanoyl)transferase] S-(2-methylbutanoyl)dihydrolipoyllysine + CO2 (R04225, EC 1.2.4.4). Catalysed by 2-oxoisovalerate dehydrogenase E1 component subunit alpha: BckdhA; 2-oxoisovalerate dehydrogenase E1 component subunit beta: BckdhB.
(S)-2-Methylbutanoyl-CoA <=> [Dihydrolipoyllysine-residue (2-methylpropanoyl)transferase] S-(2-methylbutanoyl)dihydrolipoyllysine. (S)-2-Methylbutanoyl-CoA + Enzyme N6-(dihydrolipoyl)lysine <=> CoA + [Dihydrolipoyllysine-residue (2-methylpropanoyl)transferase] S-(2-methylbutanoyl)dihydrolipoyllysine (R03174, EC 2.3.1.168). Catalysed by 2-oxoisovalerate dehydrogenase E2 component (dihydrolipoyl transacylase): Dbct.
alpha-D-Glucose <=> D-Fructose (R00878, EC 5.3.1.5). Catalysed by xylose isomerase: 123298731.
D-Fructose <=> D-Fructose 6-phosphate. ATP + D-Fructose <=> ADP + D-Fructose 6-phosphate (R00760, EC 2.7.1.1). Catalysed by hexokinase: 123301681.
D-Fructose 1-phosphate <=> Glycerone phosphate. D-Fructose 1-phosphate <=> Glycerone phosphate + D-Glyceraldehyde (R02568, EC 4.1.2.13). Catalysed by fructose-bisphosphate aldolase, class I: 123292449, Ald1.
alpha-D-Glucose <=> beta-D-Glucose (R01602, EC 5.1.3.3). Catalysed by aldose 1-epimerase: 123290906, 123305358.
beta-D-Glucose <=> beta-D-Glucose 6-phosphate. ATP + beta-D-Glucose <=> ADP + beta-D-Glucose 6-phosphate (R01600, EC 2.7.1.1). Catalysed by hexokinase: 123301681.
alpha-D-Glucose 6-phosphate <=> alpha-D-Glucose. alpha-D-Glucose 6-phosphate + H2O <=> alpha-D-Glucose + Orthophosphate (R01788, EC 3.1.3.9). Catalysed by glucose-6-phosphatase: G6P (123300261).
CMP <=> Cytidine. CMP + H2O <=> Cytidine + Orthophosphate (R00511, EC 3.1.3.5, 3.1.3.91). Catalysed by 5'-nucleotidase: Nt5b, 123302768; 5'-nucleotidase: 123300949; 7-methylguanosine nucleotidase: 123292700, cN-IIIB (123293282).
Cytidine <=> Uridine. Cytidine + H2O <=> Uridine + Ammonia (R01878, EC 3.5.4.5). Catalysed by cytidine deaminase: 123300744.
Malonate <=> Malonyl-CoA. ATP + Malonate + CoA <=> AMP + Diphosphate + Malonyl-CoA (R12300, EC 6.2.1.76, 6.2.1.-). Catalysed by malonyl-CoA/methylmalonyl-CoA synthetase: Acsf3.
Uracil <=> Pseudouridine 5'-phosphate. Uracil + D-Ribose 5-phosphate <=> Pseudouridine 5'-phosphate + H2O (R01055, EC 4.2.1.70). Catalysed by pseudouridylate synthase / pseudouridine kinase: 123293131.
CMP <=> Cytidine. ATP + Cytidine <=> ADP + CMP (R00513, EC 2.7.1.48). Catalysed by uridine kinase: Uck (123294129), l(2)k01209 (123299283).
CMP <=> Cytidine. UTP + Cytidine <=> UDP + CMP (R00516). Catalysed by uridine kinase: Uck, l(2)k01209.
CMP <=> Cytidine. GTP + Cytidine <=> GDP + CMP (R00517, EC 2.7.1.48). Catalysed by uridine kinase: Uck, l(2)k01209.
CMP <=> Cytidine. dATP + Cytidine <=> dADP + CMP (R01548). Catalysed by uridine kinase: Uck, l(2)k01209.
CMP <=> Cytidine. dGTP + Cytidine <=> dGDP + CMP (R02091). Catalysed by uridine kinase: Uck, l(2)k01209.
CMP <=> Cytidine. dCTP + Cytidine <=> dCDP + CMP (R02371). Catalysed by uridine kinase: Uck, l(2)k01209.
CMP <=> Cytidine. dUTP + Cytidine <=> dUDP + CMP (R02372). Catalysed by uridine kinase: Uck, l(2)k01209.
CDP <=> CMP. ATP + CMP <=> ADP + CDP (R00512, EC 2.7.4.14). Catalysed by UMP-CMP kinase: Dak1; UMP-CMP kinase 2, mitochondrial: 123293849, 123293851.
dUDP <=> dUMP. ATP + dUMP <=> ADP + dUDP (R02098, EC 2.7.4.9). Catalysed by dTMP kinase: 123298967.
dUMP <=> dCMP. dCMP + H2O <=> dUMP + Ammonia (R01663, EC 3.5.4.12). Catalysed by dCMP deaminase: 123298099.
D-Proline <=> 1-Pyrroline-2-carboxylate. D-Proline + Oxygen <=> 1-Pyrroline-2-carboxylate + Hydrogen peroxide (R02894, EC 1.4.3.3). Catalysed by D-amino-acid oxidase: 123292112, 123292113.
L-Serine <=> L-Cysteine. L-Serine + Hydrogen sulfide <=> L-Cysteine + H2O (R00891, EC 4.2.1.22). Catalysed by cystathionine beta-synthase: 123291537.
L-Serine <=> 5,10-Methylenetetrahydromethanopterin. L-Serine + 5,6,7,8-Tetrahydromethanopterin <=> 5,10-Methylenetetrahydromethanopterin + Glycine + H2O (R09099, EC 2.1.2.1). Catalysed by glycine hydroxymethyltransferase: Shmt.
UDP-N-acetyl-alpha-D-glucosamine <=> Chitin. UDP-N-acetyl-alpha-D-glucosamine + Chitin <=> UDP + Chitin (R02335, EC 2.4.1.16). Catalysed by chitin synthase: kkv (123305798).
Chitin <=> N-Acetyl-D-glucosamine. Chitin + H2O <=> N-Acetyl-D-glucosamine + Chitin (R01206, EC 3.2.1.14). Catalysed by chitinase: Cht7 (123294828), 123296924, 123298976, 123298977, 123299029, Cht2 (123299919), Cht11 (123302081).
Chitin <=> Chitobiose. Chitin + H2O <=> Chitobiose + Chitin (R02334, EC 3.2.1.14). Catalysed by chitinase: Cht7, 123296924, 123298976, 123298977, 123299029, Cht2, Cht11.
Chitobiose <=> N-Acetyl-D-glucosamine. Chitobiose + H2O <=> 2 N-Acetyl-D-glucosamine (R00022, EC 3.2.1.52). Catalysed by hexosaminidase: 123297226, Hexo2, Hexo1.
Uroporphyrinogen I <=> Coproporphyrinogen I. Uroporphyrinogen I <=> Coproporphyrinogen I + 4 CO2 (R04972, EC 4.1.1.37). Catalysed by uroporphyrinogen decarboxylase: Urod.
Heme <=> Biliverdin. Heme + 3 [Reduced NADPH---hemoprotein reductase] + 3 Oxygen <=> Biliverdin + CO + Fe2+ + 3 [Oxidized NADPH---hemoprotein reductase] + 3 H2O (R00311, EC 1.14.14.18). Catalysed by heme oxygenase 2: 123298332, 123298345.
Heme <=> Cytochrome c. Cytochrome c <=> Apocytochrome c + Heme (R02480, EC 4.4.1.17). Catalysed by cytochrome c heme-lyase: Cchl (123305705).
Heme <=> Heme O. Heme + H2O + trans,trans-Farnesyl diphosphate <=> Heme O + Diphosphate (R07411, EC 2.5.1.141). Catalysed by heme o synthase: Cox10 (123305061).
Heme O <=> Heme A. Heme O + H2O + 2 Acceptor <=> Heme A + 2 Reduced acceptor (R07412, EC 1.17.99.9). Catalysed by heme a synthase: 123297635.
L-Proline <=> Hydroxyproline. L-Proline + 2-Oxoglutarate + Oxygen <=> Hydroxyproline + Succinate + CO2 (R01252, EC 1.14.11.2). Catalysed by prolyl 4-hydroxylase: PH4alphaEFB (123290820).
Hydroxyproline <=> L-1-Pyrroline-3-hydroxy-5-carboxylate. Hydroxyproline + NAD+ <=> L-1-Pyrroline-3-hydroxy-5-carboxylate + NADH + H+ (R03291, EC 1.5.1.2). Catalysed by pyrroline-5-carboxylate reductase: P5cr-2, P5cr.
Hydroxyproline <=> L-1-Pyrroline-3-hydroxy-5-carboxylate. Hydroxyproline + NADP+ <=> L-1-Pyrroline-3-hydroxy-5-carboxylate + NADPH + H+ (R03293, EC 1.5.1.2). Catalysed by pyrroline-5-carboxylate reductase: P5cr-2, P5cr.
alpha-D-Ribose 1-phosphate <=> D-Ribose 5-phosphate (R01057, EC 5.4.2.2). Catalysed by phosphoglucomutase: Pgm2a, Pgm1.
UMP <=> Uridine. UMP + H2O <=> Uridine + Orthophosphate (R00963, EC 3.1.3.5). Catalysed by 5'-nucleotidase: Nt5b, 123302768; 5'-nucleotidase: 123300949.
UMP <=> Uridine. UTP + Uridine <=> UDP + UMP (R00967). Catalysed by uridine kinase: Uck, l(2)k01209.
UMP <=> Uridine. GTP + Uridine <=> GDP + UMP (R00968, EC 2.7.1.48). Catalysed by uridine kinase: Uck, l(2)k01209.
UMP <=> Uridine. ITP + Uridine <=> IDP + UMP (R00970). Catalysed by uridine kinase: Uck, l(2)k01209.
UMP <=> Uridine. dGTP + Uridine <=> dGDP + UMP (R01880). Catalysed by uridine kinase: Uck, l(2)k01209.
